One subsystem of AC (cumbof/muODE), a genome-scale metabolic model of an organism or community that the file does not name: 3 reactions and 1 gene.

1. ATP:lipoate adenylyltransferase, EC 6.3.1.20
   ATP + Lipoate → PPi + Lipoyl-AMP  (cytosol)
   Genes: CP102254_1_1770
   KEGG R07770; MetaNetX MNXR101081

2. rxn07585, EC 6.3.1.20
   Lipoyl-AMP + Apoprotein → 2 H+ + AMP + Protein N6-(lipoyl)lysine  (cytosol)
   Genes: CP102254_1_1770
   KEGG R07771; MetaNetX MNXR111358

3. ATP:lipoate adenylyltransferase, EC 6.3.1.20
   ATP + (R)-Lipoic acid → PPi + Lipoyl-AMP  (cytosol)
   Genes: CP102254_1_1770

Subsystem: lipoate salvage I